Glycosphingolipid biosynthesis-ganglio series in Homo sapiens
Subsystem of blankName (saracardoso/Metabolic_Models), a genome-scale metabolic model of Homo sapiens. It holds 32 reactions and 24 genes.

1. MAR00815, EC 2.4.1.92
   LacCer pool + UDP-N-acetyl-D-galactosamine → GA2 + H+ + UDP  (cytosol)
   Genes: B4GALNT1

2. MAR00816, EC 2.4.1.62
   GA2 + UDP-galactose → GA1 + H+ + UDP  (cytosol)
   Genes: B3GALT4

3. MAR00817, EC 2.4.99.4
   CMP-N-acetylneuraminate + GA1 → CMP + GM1b + H+  (cytosol)
   Genes: ST3GAL1 or ST3GAL4 or ST3GAL2

4. MAR00822, EC 2.4.99.-
   CMP-N-acetylneuraminate + GM1b → CMP + GD1c + H+  (cytosol)
   Genes: ST8SIA5 Closed in the default model.

5. MAR00823, EC 2.4.99.-, 2.4.99.7
   CMP-N-acetylneuraminate + GM1b → CMP + GD1a + H+  (cytosol)
   Genes: ST6GALNAC5 or ST6GALNAC4 or ST6GALNAC6 or ST6GALNAC3

6. MAR00838, EC 3.2.1.18
   GD1a + H2O → GM1 + N-acetylneuraminate  (cytosol)
   Genes: NEU2 or NEU3 or NEU4 or NEU1

7. MAR00830, EC 3.2.1.23
   GM1 + H2O → galactose + GM2  (cytosol)
   Genes: LCT and GLB1L and GLB1 and TMPPE

8. MAR00828, EC 3.2.1.52
   GM2 + H2O → GM3 + N-acetylgalactosamine  (cytosol)
   Genes: HEXB or HEXD or HEXA

9. MAR00825, EC 3.2.1.18
   GM3 + H2O → LacCer pool + N-acetylneuraminate  (cytosol)
   Genes: NEU2 or NEU3 or NEU4 or NEU1 Closed in the default model.

10. MAR00824, EC 2.4.99.9
   CMP-N-acetylneuraminate + LacCer pool → CMP + GM3 + H+  (cytosol)
   Genes: ST3GAL5

11. MAR00827, EC 2.4.1.92
   GM3 + UDP-N-acetyl-D-galactosamine → GM2 + H+ + UDP  (cytosol)
   Genes: B4GALNT1

12. MAR00829, EC 2.4.1.62
   GM2 + UDP-galactose → GM1 + H+ + UDP  (cytosol)
   Genes: B3GALT4

13. MAR00837, EC 2.4.99.4
   CMP-N-acetylneuraminate + GM1 → CMP + GD1a + H+  (cytosol)
   Genes: ST3GAL1 or ST3GAL4 or ST3GAL2

14. MAR00839, EC 2.4.99.-
   CMP-N-acetylneuraminate + GD1a → CMP + GT1a + H+  (cytosol)
   Genes: ST8SIA5 Closed in the default model.

15. MAR00854, EC 2.4.99.8
   CMP-N-acetylneuraminate + GT1a → CMP + GQ1b + H+  (cytosol)
   Genes: ST8SIA1

16. MAR00847, EC 3.2.1.18
   GQ1b + H2O → GT1b + N-acetylneuraminate  (cytosol)
   Genes: NEU2 or NEU3 or NEU4 or NEU1 Closed in the default model.

17. MAR00845, EC 3.2.1.18
   GT1b + H2O → GD1b + N-acetylneuraminate  (cytosol)
   Genes: NEU2 or NEU3 or NEU4 or NEU1

18. MAR00844, EC 2.4.99.4
   CMP-N-acetylneuraminate + GD1b → CMP + GT1b + H+  (cytosol)
   Genes: ST3GAL1 or ST3GAL4 or ST3GAL2

19. MAR00846, EC 2.4.99.-
   CMP-N-acetylneuraminate + GT1b → CMP + GQ1b + H+  (cytosol)
   Genes: ST8SIA5 Closed in the default model.

20. MAR00848, EC 2.4.99.-
   CMP-N-acetylneuraminate + GT1b → CMP + GQ1balpha + H+  (cytosol)
   Genes: ST6GALNAC6

21. MAR00853, EC 2.4.99.8
   CMP-N-acetylneuraminate + GD1a → CMP + GT1b + H+  (cytosol)
   Genes: ST8SIA1

22. MAR00852, EC 2.4.99.8
   CMP-N-acetylneuraminate + GM1 → CMP + GD1b + H+  (cytosol)
   Genes: ST8SIA1

23. MAR00850, EC 3.2.1.18
   GM2 + H2O → GA2 + N-acetylneuraminate  (cytosol)
   Genes: NEU2 or NEU3 or NEU4 or NEU1 Closed in the default model.

24. MAR00821, EC 3.2.1.52
   GA2 + H2O → LacCer pool + N-acetylgalactosamine  (cytosol)
   Genes: HEXB or HEXD or HEXA

25. MAR00849, EC 2.4.99.9
   CMP-N-acetylneuraminate + GA2 → CMP + GM2 + H+  (cytosol)
   Genes: ST6GALNAC2 or ST3GAL5 Closed in the default model.

26. MAR00851, EC 2.4.99.8
   CMP-N-acetylneuraminate + GM2 → CMP + GD2 + H+  (cytosol)
   Genes: ST8SIA1

27. MAR00843, EC 2.4.1.62
   GD2 + UDP-galactose → GD1b + H+ + UDP  (cytosol)
   Genes: B3GALT4

28. MAR00841, EC 2.4.99.8
   CMP-N-acetylneuraminate + GM3 → CMP + GD3 + H+  (cytosol)
   Genes: ST8SIA1

29. MAR00842, EC 2.4.1.92
   GD3 + UDP-N-acetyl-D-galactosamine → GD2 + H+ + UDP  (cytosol)
   Genes: B4GALNT1 Closed in the default model.

30. MAR00855, EC 2.4.99.8, 2.4.99.-
   CMP-N-acetylneuraminate + GD3 → CMP + GT3 + H+  (cytosol)
   Genes: ST8SIA5 or ST8SIA1

31. MAR00819, EC 3.2.1.23
   GA1 + H2O → GA2 + galactose  (cytosol)
   Genes: LCT and GLB1L and GLB1 and TMPPE

32. MAR00820, EC 2.4.99.9
   CMP-N-acetylneuraminate + GA1 → CMP + GM1 + H+  (cytosol)
   Genes: ST3GAL5

Genes: B4GALNT1, B3GALT4, ST3GAL1, ST3GAL4, ST3GAL2, LCT, GLB1L, GLB1, TMPPE, ST3GAL5, HEXB, HEXD, HEXA, ST8SIA5, ST6GALNAC5, ST6GALNAC4, ST6GALNAC6, ST6GALNAC3, NEU2, NEU3, NEU4, NEU1, ST8SIA1, ST6GALNAC2